De Novo Triacylglycerol Biosynthesis TG(22:0/18:2(9Z,12Z)/24:0) (SMP0019809, PW020684)

Organism: Homo sapiens
Category: Metabolic

Summary:
A triglyceride (TG, triacylglycerol, TAG, or triacylglyceride) is an ester derived from glycerol and three fatty acids. Triglycerides are the main constituents of body fat in humans and other animals, as well as vegetable fat. They are also present in the blood to enable the bidirectional transference of adipose fat and blood glucose from the liver, and are a major component of human skin oils. (Wikipedia) De novo biosynthesis of triglycerides is also known as the phosphatidic acid pathway, and it is mainly associated with the liver and adipose tissue. All membrane-localized enzymes are coloured dark green in the image. First, dihydroxyacetone phosphate (or glycerone phosphate) from glycolysis is used by the cytosolic enzyme glycerol-3-phosphate dehydrogenase [NAD(+)] to synthesize sn-glycerol 3-phosphate. Second, the mitochondrial outer membrane enzyme glycerol-3-phosphate acyltransferase esterifies an acyl-group to the sn-1 position of sn-glycerol 3-phosphate to form 1-acyl-sn-glycerol 3-phosphate (lysophosphatidic acid or LPA). The next three steps are localized to the endoplasmic reticulum membrane. The enzyme 1-acyl-sn-glycerol-3-phosphate acyltransferase converts LPA into phosphatidic acid (1,2-diacyl-sn-glycerol 3-phosphate) by esterifying an acyl-group to the sn-2 position of the glycerol backbone. Next, magnesium-dependent phosphatidate phosphatase catalyzes the conversion of phosphatidic acid into diacylglycerol. Last, the enzyme diacylglycerol O-acyltransferase synthesizes triacylglycerol from diacylglycerol and a fatty acyl-CoA.

Proteins:
Glycerol-3-phosphate acyltransferase 1, mitochondrial (GPAM, Q9HCL2); Glycerol-3-phosphate dehydrogenase [NAD(+)], cytoplasmic (GPD1, P21695); 1-acyl-sn-glycerol-3-phosphate acyltransferase alpha (AGPAT1, Q99943); Diacylglycerol O-acyltransferase 1 (DGAT1, O75907); Phosphatidate phosphatase LPIN1 (LPIN1, Q14693)

Metabolites:
Coenzyme A; DG(22:0/18:2(9Z,12Z)/0:0); Dihydroxyacetone phosphate; Docosanoyl-CoA; Glycerol 3-phosphate; Hydrogen Ion; LPA(22:0/0:0); Linoleoyl-CoA; NAD; NADH; PA(22:0/18:2(9Z,12Z)); Phosphate; TG(22:0/18:2(9Z,12Z)/24:0); Tetracosanoyl-CoA; Water

Reactions and transport:
1. NADH + Dihydroxyacetone phosphate + Hydrogen Ion => NAD + Glycerol 3-phosphate; catalyst: Glycerol-3-phosphate dehydrogenase [NAD(+)], cytoplasmic (GPD1)
2. Docosanoyl-CoA + Glycerol 3-phosphate => Coenzyme A + LPA(22:0/0:0); catalyst: Glycerol-3-phosphate acyltransferase 1, mitochondrial (GPAM)
3. Linoleoyl-CoA + LPA(22:0/0:0) => Coenzyme A + PA(22:0/18:2(9Z,12Z)); catalyst: 1-acyl-sn-glycerol-3-phosphate acyltransferase alpha (AGPAT1)
4. PA(22:0/18:2(9Z,12Z)) + Water => Phosphate + DG(22:0/18:2(9Z,12Z)/0:0); catalyst: Phosphatidate phosphatase LPIN1 (LPIN1)
5. Tetracosanoyl-CoA + DG(22:0/18:2(9Z,12Z)/0:0) => TG(22:0/18:2(9Z,12Z)/24:0) + Coenzyme A; catalyst: Diacylglycerol O-acyltransferase 1 (DGAT1)

Linked pathways:
Glycolysis via Dihydroxyacetone phosphate

References:
PMID 18238778, PMID 21873652, PMID 16214399, PMID 8944226, PMID 24549054, PMID 7772607, PMID 14702039, PMID 17974005